iCre1355_hetero (FarukEfe/McMasterU-iGEM-2025-Modelling): Biosynthesis of unsaturated fatty acids
Organism: Chlamydomonas reinhardtii
12 reactions and 18 genes.

- Malonyl-CoA + Palmitoyl-CoA (n-C16:0CoA) => 3-Oxooctadecanoyl-CoA + CoA + CO2 in the cytosol. 3-oxoacyl-CoA synthase (18:0) (EC 2.3.1.199), encoded by Cre17.g722150.t1.2 or Cre07.g318500.t1.1 or Cre04.g228150.t1.2 or Cre07.g320550.t1.2 or Cre07.g319600.t1.2.
- 3-Oxooctadecanoyl-CoA + NADPH + H+ => 3-Hydroxyoctadecanoyl-CoA + NADP+ in the cytosol. 3-oxoacyl-CoA reductase (18:0) (EC 1.1.1.330), encoded by Cre03.g172000.t1.2 or Cre03.g213313.t1.1 or Cre01.g047600.t1.2.
- 3-Hydroxyoctadecanoyl-CoA => (2E)-Octadecenoyl-CoA + H2O in the cytosol. 3-hydroxyacyl-CoA dehydratase (18:1(2E)) (EC 4.2.1.134, 4.2.1.17), encoded by Cre03.g208050.t1.2.
- (2E)-Octadecenoyl-CoA + NADPH + H+ => Stearoyl-CoA (n-C18:0CoA) + NADP+ in the cytosol. trans-2-enoyl-CoA reductase (18:0) (NADPH) (EC 1.3.1, 1.3.1.38, 1.3.1.93), encoded by Cre14.g615050.t1.2.
- Stearoyl-CoA (n-C18:0CoA) + 2 Ferrocytochrome b5 + O2 + 2 H+ => (9Z)-octadecenoyl-coa + 2 Ferricytochrome b5 + 2 H2O in the cytosol. stearoyl-CoA delta9-desaturase (EC 1.14.19.1), encoded by Cre13.g574800.t1.2 or Cre13.g574800.t2.1 or Cre13.g586550.t1.2 or Cre16.g659250.t1.2 or Cre16.g659300.t1.1 or Cre16.g659350.t1.2.
- (9Z)-octadecenoyl-coa + H2O => CoA + octadecenoate (18:1(9Z)) + H+ in the cytosol. fatty-acyl-CoA hydrolase (18:1(9Z)), encoded by Cre01.g037350.t1.1 or Cre16.g683350.t1.2.
- Stearoyl-CoA (n-C18:0CoA) + H2O => CoA + octadecanoate (n-C18:0) + H+ in the cytosol. stearoyl-CoA hydrolase (EC 3.1.2.2), encoded by Cre01.g037350.t1.1 or Cre16.g683350.t1.2.
- Palmitoyl-CoA (n-C16:0CoA) + H2O => CoA + Hexadecanoate (n-C16:0) + H+ in the cytosol. palmitoyl-CoA hydrolase (16:0) (EC 3.1.2.2, 3.1.2.22), encoded by Cre01.g037350.t1.1 or Cre16.g683350.t1.2.
- linoleic coenzyme A + H2O => CoA + linoleic acid (all cis C18:2) n-6 + H+ in the cytosol. linoleoyl-CoA hydrolase (18:2(9Z,12Z)) (EC 3.1.2, 3.1.2.2), encoded by Cre01.g037350.t1.1 or Cre16.g683350.t1.2.
- alpha-Linolenoyl-CoA + H2O => CoA + alpha-Linolenic acid, C18:3, n-3 + H+ in the cytosol. alpha-Linolenoyl-CoA hydrolase (18:3(9Z,12Z,15Z)) (EC 3.1.2.2), encoded by Cre01.g037350.t1.1 or Cre16.g683350.t1.2.
- linoleic coenzyme A + NADH + O2 + H+ => gamma-linolenoyl-CoA + NAD+ + 2 H2O in the cytosol. Linoleoyl-CoA, hydrogen-donor:oxygen oxidoreductase, encoded by Cre01.g037350.t1.1 or Cre16.g683350.t1.2.
- gamma-linolenoyl-CoA + H2O => CoA + gamma-linolenic acid + H+ in the cytosol. gamma-Linolenoyl-CoA hydrolase (18:3(6Z,9Z,12Z)) (EC 3.1.2.2), encoded by Cre01.g037350.t1.1 or Cre16.g683350.t1.2.